One subsystem of 43770.575 (emmamglass/Bacterial_Pathogens_GENRE_Database), a genome-scale metabolic model of Corynebacterium striatum: 11 reactions and 16 genes.
The model file names no subsystems; reactions are grouped by the subsystem or pathway that their identifiers have in BiGG, VMH, KEGG or MetaCyc, so a group may be only a fragment of its pathway.
The model names genes by KEGG entries, such as cstr:CBE89_10610. These are probably homologs, not this organism's own genes.

reaction | equation | compartment | EC | gene rule | PMID
Glutaryl-CoA:(acceptor) 2,3-oxidoreductase (decarboxylating) | FAD + Glutaryl-CoA + H+ ⇌ Crotonyl-CoA + FADH2 + CO2 | cytosol | 1.3.99.7 | cstr:CBE89_10610 | -
Probable Enoyl-Coa Hydratase/Isomerase | H2O + Crotonyl-CoA ⇌ (S)-3-Hydroxybutyryl-CoA | cytosol | 4.2.1.-, 4.2.1.17, 4.2.1.55 | dex:HWD60_13890 or cstr:CBE89_02655 or csp:WM42_1536 or cstr:CBE89_09225 | -
Long-Chain-3-Hydroxyacyl-Coa Dehydrogenase | NAD + (S)-3-Hydroxybutyryl-CoA ⇌ Acetoacetyl-CoA + NADH + H+ | cytosol | 1.1.1.211, 1.1.1.35 | cbw:RR42_s3042 or cstr:CBE89_10600 | -
Acetyl-Coa C-Acyltransferase, Putative / 3-Ketoacyl-Coa Thiolase, Putative | 2 Acetyl-CoA ⇌ CoA + Acetoacetyl-CoA | cytosol | 2.3.1.9 | cstr:CBE89_03070 or cstr:CBE89_10595 | -
Butanoyl-CoA:oxygen 2-oxidoreductase | FAD + Butyryl-CoA ⇌ Crotonyl-CoA + FADH2 | cytosol | 1.3.3.6, 1.3.8.1, 1.3.99.- | cstr:CBE89_03065 or boz:DBV39_08730 or fnu:FN1424 | -
Lauroyl-CoA:(acceptor) 2,3-oxidoreductase | FADH2 + (2E)-Dodecenoyl-CoA → Lauroyl-CoA + FAD | cytosol | 1.3.3.6, 1.3.99.-, 1.3.99.13 | cstr:CBE89_03065 or boz:DBV39_08730 | -
Octanoyl-CoA:oxygen 2-oxidoreductase | FADH2 + (2E)-Octenoyl-CoA → Octanoyl-CoA + FAD | cytosol | 1.3.3.6, 1.3.99.-, 1.3.99.13 | cstr:CBE89_03065 or boz:DBV39_08730 | -
Decanoyl-CoA:(acceptor) 2,3-oxidoreductase | FADH2 + (2E)-Decenoyl-CoA → Decanoyl-CoA + FAD | cytosol | 1.3.3.6, 1.3.99.-, 1.3.99.13 | cstr:CBE89_03065 or boz:DBV39_08730 | -
primary_alcohol:NAD+ oxidoreductase | 1-Alcohol + NAD ⇌ NADH + H+ + RCHO | cytosol | 1.1.1.1, 1.1.1.71 | hya:HY04AAS1_1631 or cee:CENDO_04025 | -
Aldehyde:NAD+ oxidoreductase | H2O + NAD + RCHO ⇌ Fatty acid + NADH + 2 H+ | cytosol | 1.2.1.3, 1.2.1.5 | bme:BMEII0141 | -
Long-chain-fatty-acid:[acyl-carrier-protein] ligase (AMP-forming) | Higher fatty acid + ATP + ACP ⇌ PPi + AMP + H+ + Acyl-[acyl-carrier protein] | cytosol | 6.2.1.20 | mvq:MYVA_1825 | -

Genes: cstr:CBE89_10610, dex:HWD60_13890, cstr:CBE89_02655, csp:WM42_1536, cstr:CBE89_09225, cbw:RR42_s3042, cstr:CBE89_10600, cstr:CBE89_03070, cstr:CBE89_10595, cstr:CBE89_03065, boz:DBV39_08730, fnu:FN1424, hya:HY04AAS1_1631, cee:CENDO_04025, bme:BMEII0141, mvq:MYVA_1825

Subsystem: Fatty Acid Degradation